# Carbon metabolism - Escherichia coli O111:H- 11128 (EHEC)
KEGG pathway eoi01200
Organism: Escherichia coli O111:H- 11128 (EHEC) (Prokaryotes > Bacteria > Enterobacteria > Escherichia)
Projected from a reference pathway through KEGG orthologs, so not all of it need apply to this organism.
Class: Pathway map

Carbon metabolism is the most basic aspect of life. This map presents an overall view of central carbon metabolism, where the number of carbons is shown for each compound denoted by a circle, excluding a cofactor (CoA, CoM, THF, or THMPT) that is replaced by an asterisk. The map contains carbon utilization pathways of glycolysis (map00010), pentose phosphate pathway (map00030), and citrate cycle (map00020), and six known carbon fixation pathways (map00710 and map00720) as well as some pathways of methane metabolism (map00680). The six carbon fixation pathways are: (1) reductive pentose phosphate cycle (Calvin cycle) in plants and cyanobacteria that perform oxygenic photosynthesis, (2) reductive citrate cycle in photosynthetic green sulfur bacteria and some chemolithoautotrophs, (3) 3-hydroxypropionate bi-cycle in photosynthetic green nonsulfur bacteria, two variants of 4-hydroxybutyrate pathways in Crenarchaeota called (4) hydroxypropionate-hydroxybutyrate cycle and (5) dicarboxylate-hydroxybutyrate cycle, and (6) reductive acetyl-CoA pathway in methanogenic bacteria.

## Pentose phosphate pathway (Pentose phosphate cycle) (module M00004, complete in this genome)
(1) beta-D-Glucose 6-phosphate => D-Glucono-1,5-lactone 6-phosphate. beta-D-Glucose 6-phosphate + NADP+ <=> D-Glucono-1,5-lactone 6-phosphate + NADPH + H+ (R02736, EC 1.1.1.363, 1.1.1.49). Catalysed by glucose-6-phosphate 1-dehydrogenase: zwf (ECO111_2360). Alternatively: beta-D-Glucose 6-phosphate + NAD+ <=> D-Glucono-1,5-lactone 6-phosphate + NADH + H+ (R10907, EC 1.1.1.363). Catalysed by glucose-6-phosphate 1-dehydrogenase: zwf.
(2) D-Glucono-1,5-lactone 6-phosphate => 6-Phospho-D-gluconate. D-Glucono-1,5-lactone 6-phosphate + H2O <=> 6-Phospho-D-gluconate (R02035, EC 3.1.1.31). Catalysed by 6-phosphogluconolactonase: ybhE (ECO111_0777).
(3) 6-Phospho-D-gluconate => D-Ribulose 5-phosphate. 6-Phospho-D-gluconate + NADP+ <=> D-Ribulose 5-phosphate + CO2 + NADPH + H+ (R01528, EC 1.1.1.44). Catalysed by 6-phosphogluconate dehydrogenase: gnd (ECO111_2755). Alternatively: 6-Phospho-D-gluconate + NAD+ <=> D-Ribulose 5-phosphate + CO2 + NADH + H+ (R10221, EC 1.1.1.343). Catalysed by 6-phosphogluconate dehydrogenase: gnd.
(4) D-Ribulose 5-phosphate <=> D-Xylulose 5-phosphate (R01529, EC 5.1.3.1). Catalysed by ribulose-phosphate 3-epimerase: rpe (ECO111_4195).
(5) From the product of step 3: D-Ribulose 5-phosphate <=> D-Ribose 5-phosphate. D-Ribose 5-phosphate <=> D-Ribulose 5-phosphate (R01056, EC 5.3.1.6). Catalysed by ribose 5-phosphate isomerase A: rpiA (ECO111_3651); ribose 5-phosphate isomerase B: ECO111_4961.
(6) D-Ribose 5-phosphate + D-Xylulose 5-phosphate <=> Sedoheptulose 7-phosphate + D-Glyceraldehyde 3-phosphate. Sedoheptulose 7-phosphate + D-Glyceraldehyde 3-phosphate <=> D-Ribose 5-phosphate + D-Xylulose 5-phosphate (R01641, EC 2.2.1.1). Catalysed by transketolase: tktB (ECO111_3185), tktA (ECO111_3675).
(7) Sedoheptulose 7-phosphate + D-Glyceraldehyde 3-phosphate <=> D-Erythrose 4-phosphate + D-Fructose 6-phosphate (R08575, EC 2.2.1.2). Catalysed by transaldolase: talB (ECO111_0008), talA (ECO111_3184).
(8) D-Erythrose 4-phosphate + D-Xylulose 5-phosphate <=> D-Fructose 6-phosphate + D-Glyceraldehyde 3-phosphate. D-Fructose 6-phosphate + D-Glyceraldehyde 3-phosphate <=> D-Erythrose 4-phosphate + D-Xylulose 5-phosphate (R01067, EC 2.2.1.1). Catalysed by transketolase: tktB, tktA.
(9) D-Fructose 6-phosphate <=> alpha-D-Glucose 6-phosphate. alpha-D-Glucose 6-phosphate <=> D-Fructose 6-phosphate (R13199, EC 5.3.1.9). Catalysed by glucose-6-phosphate isomerase: pgi (ECO111_4847).
(10) alpha-D-Glucose 6-phosphate <=> beta-D-Glucose 6-phosphate (R02739, EC 5.3.1.9). Catalysed by glucose-6-phosphate isomerase: pgi.

## Glycolysis (Embden-Meyerhof pathway), glucose => pyruvate (module M00001, complete in this genome)
(1) alpha-D-Glucose => alpha-D-Glucose 6-phosphate. ATP + alpha-D-Glucose <=> ADP + alpha-D-Glucose 6-phosphate (R01786, EC 2.7.1.2). Catalysed by glucokinase: glk (ECO111_3125).
(2) alpha-D-Glucose 6-phosphate <=> D-Fructose 6-phosphate. Reaction R13199 (pgi), as in step 9 of module M00004.
(3) D-Fructose 6-phosphate => D-Fructose 1,6-bisphosphate. ATP + D-Fructose 6-phosphate <=> ADP + D-Fructose 1,6-bisphosphate (R00756, EC 2.7.1.11). Catalysed by 6-phosphofructokinase 1: pfkA (ECO111_4739); 6-phosphofructokinase 2: pfkB (ECO111_2233).
(4) D-Fructose 1,6-bisphosphate <=> Glycerone phosphate + D-Glyceraldehyde 3-phosphate (R01068, EC 4.1.2.13). Catalysed by fructose-bisphosphate aldolase, class II: fbaA (ECO111_3661); fructose-bisphosphate aldolase, class I: fbaB (ECO111_2813).
(5) Glycerone phosphate <=> D-Glyceraldehyde 3-phosphate. D-Glyceraldehyde 3-phosphate <=> Glycerone phosphate (R01015, EC 5.3.1.1). Catalysed by triosephosphate isomerase (TIM): tpiA (ECO111_4742).
(6) D-Glyceraldehyde 3-phosphate <=> 3-Phospho-D-glyceroyl phosphate. D-Glyceraldehyde 3-phosphate + Orthophosphate + NAD+ <=> 3-Phospho-D-glyceroyl phosphate + NADH + H+ (R01061, EC 1.2.1.12). Catalysed by glyceraldehyde 3-phosphate dehydrogenase (phosphorylating): gapC (ECO111_1806), gapA (ECO111_2282).
(7) 3-Phospho-D-glyceroyl phosphate <=> 3-Phospho-D-glycerate. ATP + 3-Phospho-D-glycerate <=> ADP + 3-Phospho-D-glyceroyl phosphate (R01512, EC 2.7.2.3). Catalysed by phosphoglycerate kinase: pgk (ECO111_3662).
(8) 3-Phospho-D-glycerate <=> 2-Phospho-D-glycerate. 2-Phospho-D-glycerate <=> 3-Phospho-D-glycerate (R01518, EC 5.4.2.11, 5.4.2.12). Catalysed by 2,3-bisphosphoglycerate-dependent phosphoglycerate mutase: gpmA (ECO111_0765); 2,3-bisphosphoglycerate-independent phosphoglycerate mutase: gpmI (ECO111_4437); 2,3-bisphosphoglycerate-dependent phosphoglycerate mutase: ytjC (ECO111_5256).
(9) 2-Phospho-D-glycerate <=> Phosphoenolpyruvate. 2-Phospho-D-glycerate <=> Phosphoenolpyruvate + H2O (R00658, EC 4.2.1.11). Catalysed by enolase 1/2/3: eno (ECO111_3503).
(10) Phosphoenolpyruvate => Pyruvate. ATP + Pyruvate <=> ADP + Phosphoenolpyruvate (R00200, EC 2.7.1.40). Catalysed by pyruvate kinase: pykF (ECO111_2145), pykA (ECO111_2362).

## Citrate cycle (TCA cycle, Krebs cycle) (module M00009, complete in this genome)
(1) Acetyl-CoA + Oxaloacetate <=> Citrate. Citrate + CoA <=> Acetyl-CoA + H2O + Oxaloacetate (R00351, EC 2.3.3.1, 2.3.3.5). Catalysed by citrate synthase: gltA (ECO111_0737); 2-methylcitrate synthase: prpC (ECO111_0370).
(2) Citrate => Isocitrate. Citrate <=> cis-Aconitate + H2O (R01325, EC 4.2.1.3). Catalysed by aconitate hydratase: ybhJ (ECO111_0782), acnA (ECO111_1657); aconitate hydratase 2 / 2-methylisocitrate dehydratase: acnB (ECO111_0119). Then: Isocitrate <=> cis-Aconitate + H2O (R01900, EC 4.2.1.3). Catalysed by aconitate hydratase: ybhJ, acnA; aconitate hydratase 2 / 2-methylisocitrate dehydratase: acnB. Alternatively: Citrate <=> Isocitrate (R01324, EC 4.2.1.3). Catalysed by aconitate hydratase: ybhJ, acnA; aconitate hydratase 2 / 2-methylisocitrate dehydratase: acnB.
(3) Isocitrate => 2-Oxoglutarate. Isocitrate + NADP+ <=> Oxalosuccinate + NADPH + H+ (R01899, EC 1.1.1.42). Catalysed by isocitrate dehydrogenase: icd (ECO111_1484). Then: Oxalosuccinate <=> 2-Oxoglutarate + CO2 (R00268, EC 1.1.1.42). Catalysed by isocitrate dehydrogenase: icd. Alternatively: Isocitrate + NADP+ <=> 2-Oxoglutarate + CO2 + NADPH + H+ (R00267, EC 1.1.1.42). Catalysed by isocitrate dehydrogenase: icd.
(4) 2-Oxoglutarate + Enzyme N6-(lipoyl)lysine => [Dihydrolipoyllysine-residue succinyltransferase] S-succinyldihydrolipoyllysine. 2-Oxoglutarate + Thiamin diphosphate <=> 3-Carboxy-1-hydroxypropyl-ThPP + CO2 (R00621, EC 1.2.4.2). Catalysed by 2-oxoglutarate dehydrogenase E1 component: sucA (ECO111_0742). Then: 3-Carboxy-1-hydroxypropyl-ThPP + Enzyme N6-(lipoyl)lysine <=> [Dihydrolipoyllysine-residue succinyltransferase] S-succinyldihydrolipoyllysine + Thiamin diphosphate (R03316, EC 1.2.4.2). Catalysed by 2-oxoglutarate dehydrogenase E1 component: sucA. Alternatively: 2-Oxoglutarate + Enzyme N6-(lipoyl)lysine <=> [Dihydrolipoyllysine-residue succinyltransferase] S-succinyldihydrolipoyllysine + CO2 (R01700, EC 1.2.4.2). Catalysed by 2-oxoglutarate dehydrogenase E1 component: sucA.
(5) [Dihydrolipoyllysine-residue succinyltransferase] S-succinyldihydrolipoyllysine => Succinyl-CoA + Enzyme N6-(dihydrolipoyl)lysine. Succinyl-CoA + Enzyme N6-(dihydrolipoyl)lysine <=> CoA + [Dihydrolipoyllysine-residue succinyltransferase] S-succinyldihydrolipoyllysine (R02570, EC 2.3.1.61). Catalysed by 2-oxoglutarate dehydrogenase E2 component (dihydrolipoamide succinyltransferase): sucB (ECO111_0743).
(6) Enzyme N6-(dihydrolipoyl)lysine => Enzyme N6-(lipoyl)lysine. Enzyme N6-(dihydrolipoyl)lysine + NAD+ <=> Enzyme N6-(lipoyl)lysine + NADH + H+ (R07618, EC 1.8.1.4). Catalysed by dihydrolipoyl dehydrogenase: lpd (ECO111_0117).
(7) Succinyl-CoA <=> Succinate. ATP + Succinate + CoA <=> ADP + Orthophosphate + Succinyl-CoA (R00405, EC 6.2.1.5). Catalysed by succinyl-CoA synthetase alpha subunit: sucD (ECO111_0745); succinyl-CoA synthetase beta subunit: sucC (ECO111_0744).
(8) Succinate <=> Fumarate. Quinone + Succinate <=> Hydroquinone + Fumarate (R02164, EC 1.3.5.1). Catalysed by succinate dehydrogenase flavoprotein subunit: sdhA (ECO111_0740); succinate dehydrogenase iron-sulfur subunit: sdhB (ECO111_0741); succinate dehydrogenase cytochrome b subunit: sdhC (ECO111_0738); succinate dehydrogenase membrane anchor subunit: sdhD (ECO111_0739); succinate dehydrogenase flavoprotein subunit: frdA (ECO111_5057); succinate dehydrogenase iron-sulfur subunit: frdB (ECO111_5058); succinate dehydrogenase subunit C: frdC (ECO111_5059); succinate dehydrogenase subunit D: frdD (ECO111_5060).
(9) Fumarate <=> (S)-Malate. (S)-Malate <=> Fumarate + H2O (R01082, EC 4.2.1.2). Catalysed by fumarate hydratase, class I: fumA (ECO111_2081), fumB (ECO111_4992); fumarate hydratase, class II: fumC (ECO111_2080).
(10) (S)-Malate => Oxaloacetate. (S)-Malate + NAD+ <=> Oxaloacetate + NADH + H+ (R00342, EC 1.1.1.37). Catalysed by malate dehydrogenase: mdh (ECO111_4056). Alternatively: (S)-Malate + Quinone <=> Oxaloacetate + Hydroquinone (R00361, EC 1.1.5.4). Catalysed by malate dehydrogenase (quinone): mqo (ECO111_2947).

## Methylcitrate cycle (module M00982, complete in this genome)
(1) Oxaloacetate + Propanoyl-CoA <=> 2-Methylcitrate. 2-Methylcitrate + CoA <=> Propanoyl-CoA + Oxaloacetate + H2O (R00931, EC 2.3.3.5). Catalysed by 2-methylcitrate synthase: prpC.
(2) 2-Methylcitrate => 2-Methyl-trans-aconitate. Reaction R11263. No gene is listed for this step.
(3) 2-Methyl-trans-aconitate => (Z)-But-2-ene-1,2,3-tricarboxylate. Reaction R11264. No gene is listed for this step.
  Alternative to steps 2-3: 2-Methylcitrate => (Z)-But-2-ene-1,2,3-tricarboxylate. 2-Methylcitrate <=> (Z)-But-2-ene-1,2,3-tricarboxylate + H2O (R04424, EC 4.2.1.79). Catalysed by 2-methylcitrate dehydratase: prpD (ECO111_0371).
(4) (Z)-But-2-ene-1,2,3-tricarboxylate <=> (2S,3R)-3-Hydroxybutane-1,2,3-tricarboxylate. (2S,3R)-3-Hydroxybutane-1,2,3-tricarboxylate <=> (Z)-But-2-ene-1,2,3-tricarboxylate + H2O (R04425, EC 4.2.1.99). Catalysed by aconitate hydratase 2 / 2-methylisocitrate dehydratase: acnB; aconitate hydratase A / 2-methylisocitrate dehydratase: acnA.
(5) (2S,3R)-3-Hydroxybutane-1,2,3-tricarboxylate <=> Succinate. (2S,3R)-3-Hydroxybutane-1,2,3-tricarboxylate <=> Pyruvate + Succinate (R00409, EC 4.1.3.30). Catalysed by isocitrate/methylisocitrate lyase: aceA (ECO111_4827); methylisocitrate lyase: prpB (ECO111_0369).
(6) Succinate <=> Fumarate. Reaction R02164 (sdhA, sdhB, sdhC, sdhD, frdA, frdB, frdC, frdD), as in step 8 of module M00009.
(7) Fumarate <=> (S)-Malate. Reaction R01082 (fumA, fumB, fumC), as in step 9 of module M00009.
(8) (S)-Malate => Oxaloacetate. Reaction R00342 (mdh), as in step 10 of module M00009. Alternatively: Reaction R00361 (mqo), as in step 10 of module M00009.

## Glyoxylate cycle (module M00012, complete in this genome)
(1) Acetyl-CoA + Oxaloacetate <=> Citrate. Reaction R00351 (gltA, prpC), as in step 1 of module M00009.
(2) Citrate => cis-Aconitate. Reaction R01325 (ybhJ, acnA, acnB), as in step 2 of module M00009.
(3) cis-Aconitate => Isocitrate. Reaction R01900 (ybhJ, acnA, acnB), as in step 2 of module M00009.
(4) Isocitrate => Glyoxylate. Isocitrate <=> Succinate + Glyoxylate (R00479, EC 4.1.3.1). Catalysed by isocitrate/methylisocitrate lyase: aceA.
(5) Acetyl-CoA + Glyoxylate <=> (S)-Malate. (S)-Malate + CoA <=> Acetyl-CoA + H2O + Glyoxylate (R00472, EC 2.3.3.9). Catalysed by malate synthase: glcB (ECO111_3797), aceB (ECO111_4826).
(6) (S)-Malate <=> Oxaloacetate. Reaction R00342 (mdh), as in step 10 of module M00009.

## Entner-Doudoroff pathway, glucose-6P => glyceraldehyde-3P + pyruvate (module M00008, complete in this genome)
(1) beta-D-Glucose 6-phosphate => D-Glucono-1,5-lactone 6-phosphate. Reaction R02736 (zwf), as in step 1 of module M00004.
(2) D-Glucono-1,5-lactone 6-phosphate => 6-Phospho-D-gluconate. Reaction R02035 (ybhE), as in step 2 of module M00004.
(3) 6-Phospho-D-gluconate => 2-Dehydro-3-deoxy-6-phospho-D-gluconate. 6-Phospho-D-gluconate <=> 2-Dehydro-3-deoxy-6-phospho-D-gluconate + H2O (R02036, EC 4.2.1.12). Catalysed by phosphogluconate dehydratase: edd (ECO111_2359).
(4) 2-Dehydro-3-deoxy-6-phospho-D-gluconate <=> D-Glyceraldehyde 3-phosphate + Pyruvate (R05605, EC 4.1.2.14). Catalysed by 2-dehydro-3-deoxyphosphogluconate aldolase / (4S)-4-hydroxy-2-oxoglutarate aldolase: eda (ECO111_2358).

## Glycine cleavage system (module M00621, complete in this genome)
(1) Glycine + Lipoylprotein <=> [Protein]-S8-aminomethyldihydrolipoyllysine + CO2 (R03425, EC 1.4.4.2). Catalysed by glycine cleavage system P protein (glycine dehydrogenase): gcvP (ECO111_3641).
(2) [Protein]-S8-aminomethyldihydrolipoyllysine + Tetrahydrofolate <=> Dihydrolipoylprotein + 5,10-Methylenetetrahydrofolate + Ammonia (R04125, EC 2.1.2.10). Catalysed by glycine cleavage system T protein (aminomethyltransferase): gcvT (ECO111_3643).
(3) Dihydrolipoylprotein => Lipoylprotein. Dihydrolipoylprotein + NAD+ <=> Lipoylprotein + NADH + H+ (R03815, EC 1.8.1.4). Catalysed by dihydrolipoyl dehydrogenase: lpd.
(4) From the substrate of step 2: Glycine + Tetrahydrofolate => Ammonia + 5,10-Methylenetetrahydrofolate. Glycine + Tetrahydrofolate + NAD+ <=> 5,10-Methylenetetrahydrofolate + Ammonia + CO2 + NADH + H+ (R01221, EC 1.4.1.27). Catalysed by glycine cleavage system P protein (glycine dehydrogenase): gcvP; dihydrolipoyl dehydrogenase: lpd; glycine cleavage system T protein (aminomethyltransferase): gcvT; glycine cleavage system H protein: gcvH (ECO111_3642).

## Serine biosynthesis, glycerate-3P => serine (module M00020, complete in this genome)
(1) 3-Phospho-D-glycerate => 3-Phosphonooxypyruvate. 3-Phospho-D-glycerate + NAD+ <=> 3-Phosphonooxypyruvate + NADH + H+ (R01513, EC 1.1.1.95). Catalysed by D-3-phosphoglycerate dehydrogenase / 2-oxoglutarate reductase: ECO111_3539, serA (ECO111_3650).
(2) 3-Phosphonooxypyruvate => O-Phospho-L-serine. O-Phospho-L-serine + 2-Oxoglutarate <=> 3-Phosphonooxypyruvate + L-Glutamate (R04173, EC 2.6.1.52). Catalysed by phosphoserine aminotransferase: serC (ECO111_0975).
(3) O-Phospho-L-serine => L-Serine. O-Phospho-L-serine + H2O <=> L-Serine + Orthophosphate (R00582, EC 3.1.3.3). Catalysed by phosphoserine phosphatase: serB (ECO111_5249).

## Pyruvate oxidation, pyruvate => acetyl-CoA (module M00307, complete in this genome)
(1) Pyruvate + Thiamin diphosphate => 2-(alpha-Hydroxyethyl)thiamine diphosphate. Pyruvate + Thiamin diphosphate <=> 2-(alpha-Hydroxyethyl)thiamine diphosphate + CO2 (R00014, EC 1.2.4.1). Catalysed by pyruvate dehydrogenase E1 component: aceE (ECO111_0115).
(2) 2-(alpha-Hydroxyethyl)thiamine diphosphate + Enzyme N6-(lipoyl)lysine <=> [Dihydrolipoyllysine-residue acetyltransferase] S-acetyldihydrolipoyllysine + Thiamin diphosphate (R03270, EC 1.2.4.1). Catalysed by pyruvate dehydrogenase E1 component: aceE.
(3) [Dihydrolipoyllysine-residue acetyltransferase] S-acetyldihydrolipoyllysine => Acetyl-CoA + Enzyme N6-(dihydrolipoyl)lysine. Acetyl-CoA + Enzyme N6-(dihydrolipoyl)lysine <=> CoA + [Dihydrolipoyllysine-residue acetyltransferase] S-acetyldihydrolipoyllysine (R02569, EC 2.3.1.12). Catalysed by pyruvate dehydrogenase E2 component (dihydrolipoyllysine-residue acetyltransferase): aceF (ECO111_0116).
  Alternative to steps 1-3: Pyruvate => Acetyl-CoA. Pyruvate + CoA + NAD+ <=> Acetyl-CoA + CO2 + NADH + H+ (R00209, EC 1.2.1.104). Catalysed by pyruvate dehydrogenase E1 component: aceE; dihydrolipoyl dehydrogenase: lpd; pyruvate dehydrogenase E2 component (dihydrolipoyllysine-residue acetyltransferase): aceF. Alternatively: 2 Reduced ferredoxin + Acetyl-CoA + CO2 + 2 H+ <=> 2 Oxidized ferredoxin + Pyruvate + CoA (R01196, EC 1.2.7.1). Catalysed by pyruvate-ferredoxin/flavodoxin oxidoreductase: ydbK (ECO111_1770). Alternatively: Pyruvate + CoA + Oxidized flavodoxin <=> Acetyl-CoA + CO2 + Reduced flavodoxin (R10866, EC 1.2.8.1). Catalysed by pyruvate-ferredoxin/flavodoxin oxidoreductase: ydbK.
(4) Enzyme N6-(dihydrolipoyl)lysine => Enzyme N6-(lipoyl)lysine. Reaction R07618 (lpd), as in step 6 of module M00009.

## Cysteine biosynthesis, serine => cysteine (module M00021, complete in this genome)
(1) L-Serine => O-Acetyl-L-serine. L-Serine + Acetyl-CoA <=> O-Acetyl-L-serine + CoA (R00586, EC 2.3.1.30). Catalysed by serine O-acetyltransferase: cysE (ECO111_4432).
(2) O-Acetyl-L-serine + Hydrogen sulfide => L-Cysteine. O-Acetyl-L-serine + Hydrogen sulfide <=> L-Cysteine + Acetate (R00897, EC 2.5.1.47). Catalysed by cysteine synthase: cysK (ECO111_3144).

## Phosphate acetyltransferase-acetate kinase pathway, acetyl-CoA => acetate (module M00579, complete in this genome)
(1) Acetyl-CoA <=> Acetyl phosphate. Acetyl-CoA + Orthophosphate <=> CoA + Acetyl phosphate (R00230, EC 2.3.1.8). Catalysed by phosphate acetyltransferase: pta (ECO111_3045).
(2) Acetyl phosphate <=> Acetate. ATP + Acetate <=> ADP + Acetyl phosphate (R00315, EC 2.7.2.1). Catalysed by acetate kinase: ackA (ECO111_3044).

## Reductive pentose phosphate cycle (Calvin cycle) (module M00165, partly present)
(1) CO2 + D-Ribulose 1,5-bisphosphate => 3-Phospho-D-glycerate. Reaction R00024. No gene is listed for this step.
(2) 3-Phospho-D-glycerate <=> 3-Phospho-D-glyceroyl phosphate. Reaction R01512 (pgk), as in step 7 of module M00001.
(3) 3-Phospho-D-glyceroyl phosphate <=> D-Glyceraldehyde 3-phosphate. Reaction R01061 (gapC, gapA), as in step 6 of module M00001.
(4) D-Glyceraldehyde 3-phosphate <=> Glycerone phosphate. Reaction R01015 (tpiA), as in step 5 of module M00001.
(5) D-Glyceraldehyde 3-phosphate + Glycerone phosphate <=> D-Fructose 1,6-bisphosphate. Reaction R01068 (fbaA, fbaB), as in step 4 of module M00001.
(6) D-Fructose 1,6-bisphosphate => D-Fructose 6-phosphate. D-Fructose 1,6-bisphosphate + H2O <=> D-Fructose 6-phosphate + Orthophosphate (R00762, EC 3.1.3.11). Catalysed by fructose-1,6-bisphosphatase II: yggF (ECO111_3671), glpX (ECO111_4748); fructose-1,6-bisphosphatase I: fbp (ECO111_5117).
(7) D-Fructose 6-phosphate + D-Glyceraldehyde 3-phosphate <=> D-Erythrose 4-phosphate + D-Xylulose 5-phosphate. Reaction R01067 (tktB, tktA), as in step 8 of module M00004.
(8) D-Erythrose 4-phosphate + Glycerone phosphate => Sedoheptulose 1,7-bisphosphate. Sedoheptulose 1,7-bisphosphate <=> Glycerone phosphate + D-Erythrose 4-phosphate (R01829, EC 4.1.2.13). Catalysed by fructose-bisphosphate aldolase, class II: fbaA; fructose-bisphosphate aldolase, class I: fbaB.
(9) From the product of step 7: D-Erythrose 4-phosphate + D-Fructose 6-phosphate <=> Sedoheptulose 7-phosphate + D-Glyceraldehyde 3-phosphate. Reaction R08575 (talB, talA), as in step 7 of module M00004.
(10) From the product of step 8: Sedoheptulose 1,7-bisphosphate => Sedoheptulose 7-phosphate. Reaction R01845. No gene is listed for this step.
(11) Sedoheptulose 7-phosphate + D-Glyceraldehyde 3-phosphate <=> D-Ribose 5-phosphate + D-Xylulose 5-phosphate. Reaction R01641 (tktB, tktA), as in step 6 of module M00004.
(12) D-Ribose 5-phosphate <=> D-Ribulose 5-phosphate. Reaction R01056 (rpiA, ECO111_4961), as in step 5 of module M00004.
(13) From the product of step 11: D-Xylulose 5-phosphate <=> D-Ribulose 5-phosphate. Reaction R01529 (rpe), as in step 4 of module M00004.
(14) D-Ribulose 5-phosphate => D-Ribulose 1,5-bisphosphate. ATP + D-Ribulose 5-phosphate <=> ADP + D-Ribulose 1,5-bisphosphate (R01523, EC 2.7.1.19). Catalysed by phosphoribulokinase: prkB (ECO111_4165).

## Reductive citrate cycle (Arnon-Buchanan cycle) (module M00173, partly present)
(1) Acetyl-CoA <=> Pyruvate. Reaction R01196 (ydbK), as in the alternative to steps 1-3 of module M00307. Alternatively: Reaction R10866 (ydbK), as in the alternative to steps 1-3 of module M00307.
(2) Pyruvate => Phosphoenolpyruvate. ATP + Pyruvate + H2O <=> AMP + Phosphoenolpyruvate + Orthophosphate (R00199, EC 2.7.9.2). Catalysed by pyruvate, water dikinase: pps (ECO111_2172).
(3) Phosphoenolpyruvate => Oxaloacetate. Orthophosphate + Oxaloacetate <=> H2O + Phosphoenolpyruvate + CO2 (R00345, EC 4.1.1.31). Catalysed by phosphoenolpyruvate carboxylase: ppc (ECO111_4781).
(4) Oxaloacetate <=> (S)-Malate. Reaction R00342 (mdh), as in step 10 of module M00009.
(5) (S)-Malate <=> Fumarate. Reaction R01082 (fumA, fumB, fumC), as in step 9 of module M00009.
(6) Fumarate <=> Succinate. Reaction R02164 (sdhA, sdhB, sdhC, sdhD, frdA, frdB, frdC, frdD), as in step 8 of module M00009.
(7) Succinate <=> Succinyl-CoA. Reaction R00405 (sucD, sucC), as in step 7 of module M00009.
(8) Succinyl-CoA <=> 2-Oxoglutarate. Reaction R01197. No gene is listed for this step.
(9) 2-Oxoglutarate <=> Isocitrate. Reaction R00267 (icd), as in step 3 of module M00009.
(10) Isocitrate => cis-Aconitate. Reaction R01900 (ybhJ, acnA, acnB), as in step 2 of module M00009.
(11) cis-Aconitate => Citrate. Reaction R01325 (ybhJ, acnA, acnB), as in step 2 of module M00009.
(12) Citrate => (3S)-Citryl-CoA. Reaction R01322. No gene is listed for this step.
(13) (3S)-Citryl-CoA => Oxaloacetate + Acetyl-CoA. Reaction R00354. No gene is listed for this step.

## Further reactions
  Acetyl-CoA => Malonyl-CoA. ATP + Acetyl-CoA + HCO3- <=> ADP + Orthophosphate + Malonyl-CoA (R00742, EC 6.4.1.2). Catalysed by acetyl-CoA carboxylase, biotin carboxylase subunit: accC (ECO111_4075); acetyl-CoA carboxylase carboxyl transferase subunit alpha: accA (ECO111_0186); acetyl-CoA carboxylase carboxyl transferase subunit beta: accD (ECO111_3064); acetyl-CoA carboxylase biotin carboxyl carrier protein: accB (ECO111_4074).
  3-Hydroxypropionyl-CoA => Propenoyl-CoA. 3-Hydroxypropionyl-CoA <=> Propenoyl-CoA + H2O (R03045, EC 4.2.1.17). Catalysed by 3-hydroxyacyl-CoA dehydrogenase / enoyl-CoA hydratase / 3-hydroxybutyryl-CoA epimerase: yfcX (ECO111_3088); 3-hydroxyacyl-CoA dehydrogenase / enoyl-CoA hydratase / 3-hydroxybutyryl-CoA epimerase / enoyl-CoA isomerase: fadB (ECO111_4672).
  (R)-Methylmalonyl-CoA <=> Succinyl-CoA (R00833, EC 5.4.99.2). Catalysed by methylmalonyl-CoA mutase: yliK (ECO111_3653).
  Crotonoyl-CoA <=> (S)-3-Hydroxybutanoyl-CoA. (S)-3-Hydroxybutanoyl-CoA <=> Crotonoyl-CoA + H2O (R03026, EC 4.2.1.17). Catalysed by 3-hydroxyacyl-CoA dehydrogenase / enoyl-CoA hydratase / 3-hydroxybutyryl-CoA epimerase: yfcX; 3-hydroxyacyl-CoA dehydrogenase / enoyl-CoA hydratase / 3-hydroxybutyryl-CoA epimerase / enoyl-CoA isomerase: fadB.
  (S)-3-Hydroxybutanoyl-CoA <=> Acetoacetyl-CoA. (S)-3-Hydroxybutanoyl-CoA + NAD+ <=> Acetoacetyl-CoA + NADH + H+ (R01975, EC 1.1.1.35). Catalysed by 3-hydroxyacyl-CoA dehydrogenase / enoyl-CoA hydratase / 3-hydroxybutyryl-CoA epimerase: yfcX; 3-hydroxyacyl-CoA dehydrogenase / enoyl-CoA hydratase / 3-hydroxybutyryl-CoA epimerase / enoyl-CoA isomerase: fadB.
  Acetoacetyl-CoA <=> Acetyl-CoA. 2 Acetyl-CoA <=> CoA + Acetoacetyl-CoA (R00238, EC 2.3.1.9). Catalysed by acetyl-CoA C-acetyltransferase: yqeF (ECO111_3573).
  Hydrogen peroxide => Oxygen. 2 Hydrogen peroxide <=> Oxygen + 2 H2O (R00009, EC 1.11.1.6). Catalysed by catalase: katE (ECO111_2243).
  Glycine => L-Serine. 5,10-Methylenetetrahydrofolate + Glycine + H2O <=> Tetrahydrofolate + L-Serine (R00945, EC 2.1.2.1). Catalysed by glycine hydroxymethyltransferase: glyA (ECO111_3277).
  (S)-Malate <=> Pyruvate. (S)-Malate + NAD+ <=> Pyruvate + CO2 + NADH + H+ (R00214, EC 1.1.1.38). Catalysed by malate dehydrogenase (oxaloacetate-decarboxylating): sfcA (ECO111_1869).
  Acetate => Acetyl-CoA. ATP + Acetate + CoA <=> AMP + Diphosphate + Acetyl-CoA (R00235, EC 6.2.1.1). Catalysed by acetyl-CoA synthetase: acs (ECO111_4945).
  CO2 => Formate. CO2 + Hydrogen <=> Formate (R12754, EC 1.17.98.5). Catalysed by formate dehydrogenase (hydrogenase) / hydrogen-dependent carbon dioxide reductase: fdhF (ECO111_4955).
  10-Formyltetrahydrofolate => 5,10-Methenyltetrahydrofolate. 5,10-Methenyltetrahydrofolate + H2O <=> 10-Formyltetrahydrofolate + H+ (R01655, EC 3.5.4.9). Catalysed by methylenetetrahydrofolate dehydrogenase (NADP+) / methenyltetrahydrofolate cyclohydrolase: folD (ECO111_0561).
  5,10-Methenyltetrahydrofolate => 5,10-Methylenetetrahydrofolate. 5,10-Methylenetetrahydrofolate + NADP+ <=> 5,10-Methenyltetrahydrofolate + NADPH (R01220, EC 1.5.1.5). Catalysed by methylenetetrahydrofolate dehydrogenase (NADP+) / methenyltetrahydrofolate cyclohydrolase: folD.
  5,10-Methylenetetrahydrofolate => 5-Methyltetrahydrofolate. 5-Methyltetrahydrofolate + NAD+ <=> 5,10-Methylenetetrahydrofolate + NADH + H+ (R07168, EC 1.5.1.54). Catalysed by methylenetetrahydrofolate reductase (NADH): metF (ECO111_4767).
  2-Dehydro-3-deoxy-D-gluconate => 2-Dehydro-3-deoxy-6-phospho-D-gluconate. ATP + 2-Dehydro-3-deoxy-D-gluconate <=> ADP + 2-Dehydro-3-deoxy-6-phospho-D-gluconate (R01541, EC 2.7.1.45). Catalysed by 2-dehydro-3-deoxygluconokinase: kdgK (ECO111_4340).
  Oxaloacetate => Phosphoenolpyruvate. ATP + Oxaloacetate <=> ADP + Phosphoenolpyruvate + CO2 (R00341, EC 4.1.1.49). Catalysed by phosphoenolpyruvate carboxykinase (ATP): pck (ECO111_4212).
  (S)-Malate <=> Pyruvate + CO2. (S)-Malate + NADP+ <=> Pyruvate + CO2 + NADPH + H+ (R00216, EC 1.1.1.40). Catalysed by malate dehydrogenase (oxaloacetate-decarboxylating)(NADP+): maeB (ECO111_3183).
  D-Ribose 5-phosphate <=> 5-Phospho-alpha-D-ribose 1-diphosphate. ATP + D-Ribose 5-phosphate <=> AMP + 5-Phospho-alpha-D-ribose 1-diphosphate (R01049, EC 2.7.6.1). Catalysed by ribose-phosphate pyrophosphokinase: prsA (ECO111_1536).
  Succinate semialdehyde <=> 4-Hydroxybutanoic acid. 4-Hydroxybutanoic acid + NAD+ <=> Succinate semialdehyde + NADH + H+ (R01644, EC 1.1.1.61). Catalysed by 4-hydroxybutyrate dehydrogenase / sulfolactaldehyde 3-reductase: yihU (ECO111_4702).
  (S)-3-Hydroxybutanoyl-CoA <=> Acetoacetyl-CoA. (S)-3-Hydroxybutanoyl-CoA + NADP+ <=> Acetoacetyl-CoA + NADPH + H+ (R01976, EC 1.1.1.157). Catalysed by 3-hydroxybutyryl-CoA dehydrogenase: paaH (ECO111_1789).
  2-Oxoglutarate => Succinyl-CoA. 2-Oxoglutarate + CoA + NAD+ <=> Succinyl-CoA + CO2 + NADH + H+ (R08549, EC 1.2.1.105). Catalysed by 2-oxoglutarate dehydrogenase E1 component: sucA; dihydrolipoyl dehydrogenase: lpd; 2-oxoglutarate dehydrogenase E2 component (dihydrolipoamide succinyltransferase): sucB.
  alpha-D-Glucose 6-phosphate <=> beta-D-Fructose 6-phosphate (R02740, EC 5.3.1.9). Catalysed by glucose-6-phosphate isomerase: pgi.
  L-Serine => Ammonia + Pyruvate. L-Serine <=> Pyruvate + Ammonia (R00220, EC 4.3.1.17, 4.3.1.19). Catalysed by L-serine dehydratase: sdaA (ECO111_2320), sdaB (ECO111_3522), tdcG (ECO111_3936); threonine dehydratase: tdcB (ECO111_3941), ilvA (ECO111_4598).
  Ammonia => Carbamoyl phosphate. ATP + Ammonia + HCO3- <=> ADP + Carbamoyl phosphate + H2O (R00150, EC 2.7.2.2). Catalysed by carbamate kinase: yahI (ECO111_0357), ybcF (ECO111_0553), yqeA (ECO111_3612).
  Formate => CO2. Formate + NAD+ <=> H+ + CO2 + NADH (R00519, EC 1.17.1.9). Catalysed by formate dehydrogenase major subunit: fdoG (ECO111_4717); formate dehydrogenase iron-sulfur subunit: fdoH (ECO111_4716); formate dehydrogenase subunit gamma: fdoI (ECO111_4715).
  D-Gluconic acid => 6-Phospho-D-gluconate. ATP + D-Gluconic acid <=> ADP + 6-Phospho-D-gluconate (R01737, EC 2.7.1.12). Catalysed by gluconokinase: gntK (ECO111_4247).
  Formaldehyde => Formate. S-Formylglutathione + H2O <=> Formate + Glutathione (R00527, EC 3.1.2.12). Catalysed by S-formylglutathione hydrolase: frmB (ECO111_0391), yeiG (ECO111_2871).
  Formaldehyde => Formate. S-(Hydroxymethyl)glutathione + NAD+ <=> S-Formylglutathione + NADH + H+ (R06983, EC 1.1.1.284). Catalysed by S-(hydroxymethyl)glutathione dehydrogenase / alcohol dehydrogenase: frmA (ECO111_0392).

## Modules complete in this genome
  Serine biosynthesis, glycerate-3P => serine (M00020)
  Cysteine biosynthesis, serine => cysteine (M00021)
  Citrate cycle, first carbon oxidation, oxaloacetate => 2-oxoglutarate (M00010)
  Citrate cycle, second carbon oxidation, 2-oxoglutarate => oxaloacetate (M00011)
  Glyoxylate cycle (M00012)
  Glycolysis, core module involving three-carbon compounds (M00002)
  Pentose phosphate pathway (Pentose phosphate cycle) (M00004)
  PRPP biosynthesis, ribose-5P => PRPP (M00005)
  Pentose phosphate pathway, oxidative phase, glucose-6P => ribulose-5P (M00006)
  Glycolysis (Embden-Meyerhof pathway), glucose => pyruvate (M00001)
  Pentose phosphate pathway, non-oxidative phase, fructose-6P => ribose-5P (M00007)
  Entner-Doudoroff pathway, glucose-6P => glyceraldehyde-3P + pyruvate (M00008)
  Citrate cycle (TCA cycle, Krebs cycle) (M00009)
  Glycine cleavage system (M00621)
  Phosphate acetyltransferase-acetate kinase pathway, acetyl-CoA => acetate (M00579)
  CAM (Crassulacean acid metabolism), dark (M00168)
  Pyruvate oxidation, pyruvate => acetyl-CoA (M00307)
  Methylcitrate cycle (M00982)
